Model Exported from COBRA Toolbox (hongzhonglu/yeast_GEM_multi_omics_analysis): Transport [c, g]
Organism: Saccharomyces cerevisiae S288C
13 reactions and 2 genes.

- GDP (s_0740) <-> GDP (s_0739) in the cytoplasm. GDP transport, no gene assigned.
- H+ (s_0794) <-> H+ (s_0797) in the cytoplasm. H+ diffusion, no gene assigned.
- H2O (s_0803) <-> H2O (s_0806) in the cytoplasm. water diffusion, no gene assigned.
- ceramide backbone (s_3721) -> ceramide backbone (s_3722) in the cytoplasm. ceramide transport, no gene assigned. pseudo-reaction part of the SLIMEr formalism (PR #112); units in mg/gDWh
- inositol phosphomannosylinositol phosphoceramide backbone (s_0859) -> inositol phosphomannosylinositol phosphoceramide backbone (s_3723) in the cytoplasm. inositol phosphomannosylinositol phosphoceramide transport, no gene assigned. pseudo-reaction part of the SLIMEr formalism (PR #112); units in mg/gDWh
- inositol-P-ceramide backbone (s_0892) -> inositol-P-ceramide backbone (s_3724) in the cytoplasm. inositol-P-ceramide transport, no gene assigned. pseudo-reaction part of the SLIMEr formalism (PR #112); units in mg/gDWh
- mannosylinositol phosphorylceramide backbone (s_1114) -> mannosylinositol phosphorylceramide backbone (s_3725) in the cytoplasm. mannosylinositol phosphorylceramide transport, no gene assigned. pseudo-reaction part of the SLIMEr formalism (PR #112); units in mg/gDWh
- H2O + Ca(2+) + ATP -> H+ + phosphate + Ca(2+) + ADP in the cytoplasm. Calcium-transporting ATPase 2 (EC 3.6.3.8) (Golgi Ca(2+)-ATPase), encoded by PMR1. added after new annotation (PR #142)
- ATP + H2O + Cu2(+) -> ADP + H+ + phosphate + Cu2(+) in the cytoplasm. Copper-transporting ATPase (EC 3.6.3.54) (Cu(2+)-ATPase), encoded by CCC2. added after new annotation (PR #142)
- phosphate (s_1322) <-> phosphate (s_1325) in the cytoplasm. phosphate transport, no gene assigned.
- UDP (s_1538) <-> UDP (s_1539) in the cytoplasm. UDP transport, no gene assigned. added after Gapfilling (PR #185); unknown transporter
- UMP (s_1545) <-> UMP (s_1546) in the cytoplasm. UMP transport, no gene assigned.
- UDP-N-acetyl-alpha-D-glucosamine (s_1544) <-> UDP-N-acetyl-alpha-D-glucosamine (s_4025) in the cytoplasm. UDP-N-acetyl-alpha-D-glucosamine transport, no gene assigned.

Genes: PMR1, CCC2